Ubiquinone and other terpenoid-quinone biosynthesis - Halobacterium salinarum R1
KEGG pathway hsl00130
Organism: Halobacterium salinarum R1 (Prokaryotes > Archaea > Methanobacteriota > Halobacterium)
The steps and any description are KEGG's general ones. This genome's genes are matched to them by orthology.
Class: Metabolism > Metabolism of cofactors and vitamins

Ubiquinone (UQ), also called coenzyme Q, and plastoquinone (PQ) are electron carriers in oxidative phosphorylation and photosynthesis, respectively. The quinoid nucleus of ubiquinone is derived from the shikimate pathway; 4-hydroxybenzoate is directly formed from chorismate in bacteria, while it can be formed from either chorismate or tyrosine in yeast. The following biosynthesis of terpenoid moiety involves reactions of prenylation, decarboxylation, and three hydroxylations alternating with three methylations. The order of these reactions are somewhat different between bacteria and yeast. Phylloquinone (vitamin K1), menaquinone (vitamin K2), and tocopherol (vitamin E) are fat-soluble vitamins. Phylloquinone is a compound present in all photosynthetic plants serving as a cofactor for photosystem I-mediated electron transport. Menaquinone is an obligatory component of the electron-transfer pathway in bacteria.

Menaquinone biosynthesis, chorismate (+ polyprenyl-PP) => menaquinol (module M00116, partly present)
Step 1: Chorismate <=> Isochorismate (R01717, EC 5.4.4.2). Catalysed by menaquinone-specific isochorismate synthase: menF (OE_2566R).
Step 2: Isochorismate => 2-Succinyl-5-enolpyruvyl-6-hydroxy-3-cyclohexene-1-carboxylate. Isochorismate + 2-Oxoglutarate <=> 2-Succinyl-5-enolpyruvyl-6-hydroxy-3-cyclohexene-1-carboxylate + CO2 (R08165, EC 2.2.1.9). Catalysed by 2-succinyl-5-enolpyruvyl-6-hydroxy-3-cyclohexene-1-carboxylate synthase: menD (OE_2563R).
Step 3: 2-Succinyl-5-enolpyruvyl-6-hydroxy-3-cyclohexene-1-carboxylate => (1R,6R)-6-Hydroxy-2-succinylcyclohexa-2,4-diene-1-carboxylate. Reaction R08166. No gene is listed for this step.
Step 4: (1R,6R)-6-Hydroxy-2-succinylcyclohexa-2,4-diene-1-carboxylate => 2-Succinylbenzoate. Reaction R04031. No gene is listed for this step.
Step 5: 2-Succinylbenzoate => 2-Succinylbenzoyl-CoA. ATP + 2-Succinylbenzoate + CoA <=> AMP + Diphosphate + 2-Succinylbenzoyl-CoA (R04030, EC 6.2.1.26). Catalysed by o-succinylbenzoate---CoA ligase: menE (OE_2555R).
Step 6: 2-Succinylbenzoyl-CoA <=> 1,4-Dihydroxy-2-naphthoyl-CoA. 2-Succinylbenzoyl-CoA <=> 1,4-Dihydroxy-2-naphthoyl-CoA + H2O (R07263, EC 4.1.3.36). Catalysed by naphthoate synthase: menB (OE_2561R).
Step 7: 1,4-Dihydroxy-2-naphthoyl-CoA => 1,4-Dihydroxy-2-naphthoate. Reaction R07262. No gene is listed for this step.
Step 8: 1,4-Dihydroxy-2-naphthoate + all-trans-Polyprenyl diphosphate => Demethylmenaquinol. all-trans-Polyprenyl diphosphate + 1,4-Dihydroxy-2-naphthoate <=> Demethylmenaquinol + Diphosphate + CO2 (R10757, EC 2.5.1.74). Catalysed by 1,4-dihydroxy-2-naphthoate polyprenyltransferase: menA (OE_2559R).
Step 9: Demethylmenaquinol => Menaquinol. Reaction R09736. No gene is listed for this step.
